Pathway: RNA degradation - Lysinibacillus sp. SGAir0095
KEGG pathway lyg03018
Organism: Lysinibacillus sp. SGAir0095 (Prokaryotes > Bacteria > Bacilli > Lysinibacillus)
Genes are placed on KEGG's reference pathway by orthology. The organism may not use every step.
Class: Genetic Information Processing > Folding, sorting and degradation

## Genes
* C1N55_16205: phosphopyruvate hydratase [K01689; EC 4.2.1.11]
* pnp (C1N55_06485): polyribonucleotide nucleotidyltransferase [K00962; EC 2.7.7.8]
* rnr (C1N55_16145): ribonuclease R [K12573; EC 3.1.13.1]
* C1N55_18485: DEAD/DEAH box helicase [K05592; EC 5.6.2.7]
* recQ (C1N55_09655): DNA helicase RecQ [K03654; EC 5.6.2.4]
* C1N55_07950: ATP-dependent DNA helicase [K03654; EC 5.6.2.4]
* rho (C1N55_04200): transcription termination factor Rho [K03628]
* rny (C1N55_06620): ribonuclease Y [K18682; EC 3.1.-.-]
* C1N55_05445: ribonuclease J [K12574; EC 3.1.-.-]
* C1N55_06540: Zn-dependent hydrolase [K12574; EC 3.1.-.-]
* C1N55_17440: ribonuclease J [K12574; EC 3.1.-.-]
* pfkA (C1N55_14095): 6-phosphofructokinase [K00850; EC 2.7.1.11]
* C1N55_12475: molecular chaperone DnaK [K04043]
* groL (C1N55_18290): chaperonin GroEL [K04077; EC 5.6.1.7]
* hfq (C1N55_07490): RNA chaperone Hfq [K03666]
* C1N55_05345: RNA degradosome polyphosphate kinase [K00937; EC 2.7.4.1]
